Pathway: Atrazine degradation - Pandoraea pnomenusa
KEGG pathway prb00791
Organism: Pandoraea pnomenusa (Prokaryotes > Bacteria > Betaproteobacteria > Pandoraea)
The steps and any description are KEGG's general ones. This genome's genes are matched to them by orthology.
Class: Metabolism > Xenobiotics biodegradation and metabolism

Reactions:
- Urea => CO2. Urea + H2O <=> CO2 + 2 Ammonia (R00131, EC 3.5.1.5). Catalysed by urease subunit alpha: X636_11895; urease subunit beta: X636_11900; urease subunit gamma: X636_11910.
- Urea => HCO3-. Urea + 2 H2O <=> HCO3- + 2 Ammonia (R13420, EC 3.5.1.5). Catalysed by urease subunit alpha: X636_11895; urease subunit beta: X636_11900; urease subunit gamma: X636_11910.
- 1-Carboxybiuret => Urea-1,3-dicarboxylate. 1-Carboxybiuret + H2O <=> Urea-1,3-dicarboxylate + Ammonia (R12333, EC 3.5.1.131). Catalysed by 1-carboxybiuret hydrolase: X636_15140.
